One subsystem of Andres (Talon-Jost/SynCom), a genome-scale metabolic model of an organism or community that the file does not name: 5 reactions and 5 genes.

reaction | equation | compartment | EC | gene rule | PMID
ATP:nicotinamide-nucleotide adenylyltransferase | ATP + Nicotinamide ribonucleotide <-> PPi + NAD | cytosol | 2.7.7.18 | gnl_DSMZ_unitig_0_quiver_consensus_6218911_6218276 | -
Nicotinate D-ribonucleotide:diphosphate phosphoribosyltransferase | PRPP + Niacin -> PPi + Nicotinate ribonucleotide | cytosol | 6.3.4.21, 2.4.2.11 | gnl_DSMZ_unitig_0_quiver_consensus_2489877_2491055 or gnl_DSMZ_unitig_0_quiver_consensus_687892_686714 | -
ATP:nicotinamide-nucleotide adenylyltransferase | ATP + Nicotinate ribonucleotide <-> PPi + Deamido-NAD | cytosol | 2.7.7.18 | gnl_DSMZ_unitig_0_quiver_consensus_6218911_6218276 | -
deamido-NAD+:ammonia ligase (AMP-forming) | NH3 + ATP + Deamido-NAD -> PPi + 2 H+ + NAD + AMP | cytosol | 6.3.1.5 | gnl_DSMZ_unitig_0_quiver_consensus_2491153_2491899 or gnl_DSMZ_unitig_0_quiver_consensus_686701_685877 | -
nicotinic acid mononucleotide pyrophosphorylase | H2O + ATP + PRPP + Niacin -> PPi + Phosphate + H+ + ADP + Nicotinate ribonucleotide | cytosol | 6.3.4.21, 2.4.2.11 | gnl_DSMZ_unitig_0_quiver_consensus_2489877_2491055 or gnl_DSMZ_unitig_0_quiver_consensus_687892_686714 | -

Genes: gnl_DSMZ_unitig_0_quiver_consensus_6218911_6218276, gnl_DSMZ_unitig_0_quiver_consensus_2491153_2491899, gnl_DSMZ_unitig_0_quiver_consensus_686701_685877, gnl_DSMZ_unitig_0_quiver_consensus_2489877_2491055, gnl_DSMZ_unitig_0_quiver_consensus_687892_686714

Subsystem: NAD salvage pathway V (PNC V cycle)